# Metabolic pathways - Citrobacter braakii (part 5 of 10)
KEGG pathway cbra01100
Organism: Citrobacter braakii (Prokaryotes > Bacteria > Enterobacteria > Citrobacter)
Projected from a reference pathway through KEGG orthologs, so not all of it need apply to this organism.

Fatty acid biosynthesis, initiation (module M00082, complete in this genome):
1) Acetyl-CoA <=> Malonyl-CoA. ATP + Acetyl-CoA + HCO3- <=> ADP + Orthophosphate + Malonyl-CoA (R00742, EC 6.4.1.2). Catalysed by acetyl-CoA carboxylase, biotin carboxylase subunit: accC (A6J81_19580); acetyl-CoA carboxylase carboxyl transferase subunit alpha: A6J81_12425; acetyl-CoA carboxylase carboxyl transferase subunit beta: A6J81_24625; acetyl-CoA carboxylase biotin carboxyl carrier protein: A6J81_19585.
2) Malonyl-CoA <=> Malonyl-[acyl-carrier protein]. Malonyl-CoA + Acyl-carrier protein <=> CoA + Malonyl-[acyl-carrier protein] (R01626, EC 2.3.1.39). Catalysed by [acyl-carrier-protein] S-malonyltransferase: fabD (A6J81_07095).
3) From the substrate of step 1: Acetyl-CoA <=> Acetyl-[acyl-carrier protein]. Reaction R01624. No gene is listed for this step.
4) Acetyl-[acyl-carrier protein] + Malonyl-[acyl-carrier protein] <=> Acetoacetyl-[acp]. Reaction R04355 (A6J81_24585, A6J81_07080), as in step 1 of module M00083.
* Alternative to steps 3-4: Acetyl-CoA + Malonyl-[acyl-carrier protein] <=> Acetoacetyl-[acp]. Acetyl-CoA + Malonyl-[acyl-carrier protein] <=> Acetoacetyl-[acp] + CoA + CO2 (R10707, EC 2.3.1.180). Catalysed by 3-oxoacyl-[acyl-carrier-protein] synthase III: A6J81_07100.

Pyruvate oxidation, pyruvate => acetyl-CoA (module M00307, complete in this genome):
1) Pyruvate + Thiamin diphosphate => 2-(alpha-Hydroxyethyl)thiamine diphosphate. Pyruvate + Thiamin diphosphate <=> 2-(alpha-Hydroxyethyl)thiamine diphosphate + CO2 (R00014, EC 1.2.4.1, 2.2.1.6). Catalysed by pyruvate dehydrogenase E1 component: aceE (A6J81_12810); acetolactate synthase I/II/III large subunit: A6J81_13000, A6J81_16970, A6J81_17415; acetolactate synthase I/III small subunit: A6J81_12995, ilvN; acetolactate synthase II small subunit: A6J81_16965.
2) 2-(alpha-Hydroxyethyl)thiamine diphosphate + Enzyme N6-(lipoyl)lysine <=> [Dihydrolipoyllysine-residue acetyltransferase] S-acetyldihydrolipoyllysine + Thiamin diphosphate (R03270, EC 1.2.4.1). Catalysed by pyruvate dehydrogenase E1 component: aceE.
3) [Dihydrolipoyllysine-residue acetyltransferase] S-acetyldihydrolipoyllysine => Acetyl-CoA + Enzyme N6-(dihydrolipoyl)lysine. Acetyl-CoA + Enzyme N6-(dihydrolipoyl)lysine <=> CoA + [Dihydrolipoyllysine-residue acetyltransferase] S-acetyldihydrolipoyllysine (R02569, EC 2.3.1.12). Catalysed by pyruvate dehydrogenase E2 component (dihydrolipoyllysine-residue acetyltransferase): aceF (A6J81_12805).
* Alternative to steps 1-3: Pyruvate <=> Acetyl-CoA. Pyruvate + CoA + NAD+ <=> Acetyl-CoA + CO2 + NADH + H+ (R00209, EC 1.2.1.104). Catalysed by pyruvate dehydrogenase E1 component: aceE; dihydrolipoyl dehydrogenase: lpdA; pyruvate dehydrogenase E2 component (dihydrolipoyllysine-residue acetyltransferase): aceF. Alternatively: 2 Reduced ferredoxin + Acetyl-CoA + CO2 + 2 H+ <=> 2 Oxidized ferredoxin + Pyruvate + CoA (R01196, EC 1.2.7.1). Catalysed by pyruvate-ferredoxin/flavodoxin oxidoreductase: nifJ (A6J81_04940). Alternatively: Pyruvate + CoA + Oxidized flavodoxin <=> Acetyl-CoA + CO2 + Reduced flavodoxin (R10866, EC 1.2.8.1). Catalysed by pyruvate-ferredoxin/flavodoxin oxidoreductase: nifJ.
4) Enzyme N6-(dihydrolipoyl)lysine <=> Enzyme N6-(lipoyl)lysine. Reaction R07618 (lpdA), as in step 6 of module M00009.

dTDP-L-Rha biosynthesis, Glc-1P => dTDP-L-Rha (module M00793, complete in this genome):
1) D-Glucose 1-phosphate <=> dTDP-glucose. dTTP + D-Glucose 1-phosphate <=> Diphosphate + dTDP-glucose (R02328, EC 2.7.7.24). Catalysed by glucose-1-phosphate thymidylyltransferase: rfbA (A6J81_16840).
2) dTDP-glucose <=> dTDP-4-oxo-6-deoxy-D-glucose. dTDP-glucose <=> dTDP-4-oxo-6-deoxy-D-glucose + H2O (R06513, EC 4.2.1.46). Catalysed by dTDP-glucose 4,6-dehydratase: A6J81_16845.
3) dTDP-4-oxo-6-deoxy-D-glucose <=> dTDP-4-dehydro-beta-L-rhamnose (R06514, EC 5.1.3.13). Catalysed by dTDP-4-dehydrorhamnose 3,5-epimerase: rfbC (A6J81_00870).
4) dTDP-4-dehydro-beta-L-rhamnose <=> dTDP-L-rhamnose. dTDP-L-rhamnose + NADP+ <=> dTDP-4-dehydro-beta-L-rhamnose + NADPH + H+ (R02777, EC 1.1.1.133). Catalysed by dTDP-4-dehydrorhamnose reductase: A6J81_00865.

Glycogen biosynthesis, glucose-1P => glycogen/starch (module M00854, complete in this genome):
1) D-Glucose 1-phosphate <=> UDP-glucose. UTP + D-Glucose 1-phosphate <=> Diphosphate + UDP-glucose (R00289, EC 2.7.7.9). Catalysed by UTP--glucose-1-phosphate uridylyltransferase: A6J81_00860, galU (A6J81_05815).
2) UDP-glucose <=> Amylose. Reaction R00292. No gene is listed for this step.
3) From the substrate of step 1: D-Glucose 1-phosphate <=> ADP-glucose. ATP + D-Glucose 1-phosphate <=> Diphosphate + ADP-glucose (R00948, EC 2.7.7.27). Catalysed by glucose-1-phosphate adenylyltransferase: glgC (A6J81_18795).
4) ADP-glucose <=> Amylose. ADP-glucose + Amylose <=> ADP + Amylose (R02421, EC 2.4.1.21). Catalysed by starch synthase: A6J81_18800.
5) Amylose <=> Starch (R02110, EC 2.4.1.18). Catalysed by 1,4-alpha-glucan branching enzyme: A6J81_18785.

Lipoic acid biosynthesis, plants and bacteria, octanoyl-ACP => dihydrolipoyl-E2/H (module M00881, complete in this genome):
1) Octanoyl-[acp] <=> [Lipoyl-carrier protein E2]-N6-octanoyl-L-lysine. Octanoyl-[acp] + Lipoyl-carrier protein E2 <=> [Lipoyl-carrier protein E2]-N6-octanoyl-L-lysine + Acyl-carrier protein (R12427, EC 2.3.1.181). Catalysed by lipoyl(octanoyl) transferase: A6J81_09925.
2) [Lipoyl-carrier protein E2]-N6-octanoyl-L-lysine <=> Enzyme N6-(dihydrolipoyl)lysine. [Lipoyl-carrier protein E2]-N6-octanoyl-L-lysine + [Fe-S] cluster scaffold protein carrying a [4Fe-4S]2+ cluster + 2 S-Adenosyl-L-methionine + 2 Reduced [2Fe-2S] ferredoxin + 8 H+ <=> Enzyme N6-(dihydrolipoyl)lysine + [Fe-S] cluster scaffold protein + 2 Hydrogen sulfide + 4 Fe2+ + 2 L-Methionine + 2 5'-Deoxyadenosine + 2 Oxidized [2Fe-2S] ferredoxin (R12423, EC 2.8.1.8). Catalysed by lipoyl synthase: lipA (A6J81_09930).
3) From the substrate of step 1: Octanoyl-[acp] <=> [Glycine cleavage system H]-N6-octanoyl-L-lysine. Octanoyl-[acp] + Glycine cleavage system H <=> [Glycine cleavage system H]-N6-octanoyl-L-lysine + Acyl-carrier protein (R12428, EC 2.3.1.181). Catalysed by lipoyl(octanoyl) transferase: A6J81_09925.
4) [Glycine cleavage system H]-N6-octanoyl-L-lysine <=> Dihydrolipoylprotein. [Glycine cleavage system H]-N6-octanoyl-L-lysine + [Fe-S] cluster scaffold protein carrying a [4Fe-4S]2+ cluster + 2 S-Adenosyl-L-methionine + 2 Reduced [2Fe-2S] ferredoxin + 8 H+ <=> Dihydrolipoylprotein + [Fe-S] cluster scaffold protein + 2 Hydrogen sulfide + 4 Fe2+ + 2 L-Methionine + 2 5'-Deoxyadenosine + 2 Oxidized [2Fe-2S] ferredoxin (R12424, EC 2.8.1.8). Catalysed by lipoyl synthase: lipA.

Thiamine salvage pathway, HMP/HET => TMP (module M00899, complete in this genome):
1) 5-(2-Hydroxyethyl)-4-methylthiazole <=> 4-Methyl-5-(2-phosphooxyethyl)thiazole. ATP + 5-(2-Hydroxyethyl)-4-methylthiazole <=> ADP + 4-Methyl-5-(2-phosphooxyethyl)thiazole (R04448, EC 2.7.1.50). Catalysed by hydroxyethylthiazole kinase: A6J81_00505.
2) New starting compound: 4-Amino-5-hydroxymethyl-2-methylpyrimidine <=> 4-Amino-2-methyl-5-(phosphooxymethyl)pyrimidine. ATP + 4-Amino-5-hydroxymethyl-2-methylpyrimidine <=> ADP + 4-Amino-2-methyl-5-(phosphooxymethyl)pyrimidine (R03471, EC 2.7.1.49). Catalysed by hydroxymethylpyrimidine/phosphomethylpyrimidine kinase: thiD.
3) 4-Amino-2-methyl-5-(phosphooxymethyl)pyrimidine <=> 4-Amino-5-hydroxymethyl-2-methylpyrimidine diphosphate. Reaction R04509 (thiD), as in step 7 of module M00127.
4) 4-Amino-5-hydroxymethyl-2-methylpyrimidine diphosphate + 4-Methyl-5-(2-phosphooxyethyl)thiazole <=> Thiamin monophosphate. 4-Amino-5-hydroxymethyl-2-methylpyrimidine diphosphate + 4-Methyl-5-(2-phosphooxyethyl)thiazole <=> Diphosphate + Thiamin monophosphate (R03223, EC 2.5.1.3). Catalysed by thiamine-phosphate pyrophosphorylase: A6J81_15720.

dTDP-D-Fuc4NAc biosynthesis, Glc-1P => dTDP-D-Fuc4NAc (module M01025, complete in this genome):
1) D-Glucose 1-phosphate <=> dTDP-glucose. Reaction R02328 (rfbA), as in step 1 of module M00793.
2) dTDP-glucose <=> dTDP-4-oxo-6-deoxy-D-glucose. Reaction R06513 (A6J81_16845), as in step 2 of module M00793.
3) dTDP-4-oxo-6-deoxy-D-glucose <=> dTDP-4-amino-4,6-dideoxy-D-galactose. dTDP-4-amino-4,6-dideoxy-D-galactose + 2-Oxoglutarate <=> dTDP-4-oxo-6-deoxy-D-glucose + L-Glutamate (R04438, EC 2.6.1.59). Catalysed by dTDP-4-amino-4,6-dideoxygalactose transaminase: A6J81_16830.
4) dTDP-4-amino-4,6-dideoxy-D-galactose <=> dTDP-4-acetamido-4,6-dideoxy-alpha-D-galactose. Acetyl-CoA + dTDP-4-amino-4,6-dideoxy-D-galactose <=> CoA + dTDP-4-acetamido-4,6-dideoxy-alpha-D-galactose (R10142, EC 2.3.1.210). Catalysed by dTDP-4-amino-4,6-dideoxy-D-galactose acyltransferase: A6J81_16835.

Serine biosynthesis, glycerate-3P => serine (module M00020, complete in this genome):
1) 3-Phospho-D-glycerate <=> 3-Phosphonooxypyruvate. 3-Phospho-D-glycerate + NAD+ <=> 3-Phosphonooxypyruvate + NADH + H+ (R01513, EC 1.1.1.95). Catalysed by D-3-phosphoglycerate dehydrogenase / 2-oxoglutarate reductase: A6J81_04050, A6J81_21505.
2) 3-Phosphonooxypyruvate <=> O-Phospho-L-serine. O-Phospho-L-serine + 2-Oxoglutarate <=> 3-Phosphonooxypyruvate + L-Glutamate (R04173, EC 2.6.1.52). Catalysed by phosphoserine aminotransferase: A6J81_08230.
3) O-Phospho-L-serine <=> L-Serine. O-Phospho-L-serine + H2O <=> L-Serine + Orthophosphate (R00582, EC 3.1.3.3). Catalysed by phosphoserine phosphatase: serB (A6J81_13525).

Phenylalanine biosynthesis, chorismate => phenylpyruvate => phenylalanine (module M00024, complete in this genome):
1) Chorismate <=> Prephenate (R01715, EC 5.4.99.5). Catalysed by chorismate mutase / prephenate dehydratase: pheA (A6J81_23365); chorismate mutase / prephenate dehydrogenase: tyrA (A6J81_23360).
2) Prephenate <=> Phenylpyruvate. Prephenate <=> Phenylpyruvate + H2O + CO2 (R01373, EC 4.2.1.51). Catalysed by chorismate mutase / prephenate dehydratase: pheA.
3) Phenylpyruvate <=> L-Phenylalanine. L-Phenylalanine + 2-Oxoglutarate <=> Phenylpyruvate + L-Glutamate (R00694, EC 2.6.1.1, 2.6.1.57, 2.6.1.9). Catalysed by aspartate aminotransferase: A6J81_08125; histidinol-phosphate aminotransferase: A6J81_00945; aromatic-amino-acid transaminase: A6J81_15330.

Tyrosine biosynthesis, chorismate => HPP => tyrosine (module M00025, complete in this genome):
1) Chorismate <=> Prephenate. Reaction R01715 (pheA, tyrA), as in step 1 of module M00024.
2) Prephenate <=> 3-(4-Hydroxyphenyl)pyruvate. Prephenate + NAD+ <=> 3-(4-Hydroxyphenyl)pyruvate + CO2 + NADH + H+ (R01728, EC 1.3.1.12). Catalysed by chorismate mutase / prephenate dehydrogenase: tyrA.
3) 3-(4-Hydroxyphenyl)pyruvate <=> L-Tyrosine. L-Tyrosine + 2-Oxoglutarate <=> 3-(4-Hydroxyphenyl)pyruvate + L-Glutamate (R00734, EC 2.6.1.1, 2.6.1.57, 2.6.1.9). Catalysed by aspartate aminotransferase: A6J81_08125; histidinol-phosphate aminotransferase: A6J81_00945; aromatic-amino-acid transaminase: A6J81_15330.

Proline biosynthesis, glutamate => proline (module M00015, complete in this genome):
1) L-Glutamate <=> L-Glutamyl 5-phosphate. ATP + L-Glutamate <=> ADP + L-Glutamyl 5-phosphate (R00239, EC 2.7.2.11). Catalysed by glutamate 5-kinase: A6J81_11900.
2) L-Glutamyl 5-phosphate <=> L-Glutamate 5-semialdehyde. L-Glutamate 5-semialdehyde + Orthophosphate + NADP+ <=> L-Glutamyl 5-phosphate + NADPH + H+ (R03313, EC 1.2.1.41). Catalysed by glutamate-5-semialdehyde dehydrogenase: proA (A6J81_11895).
3) L-Glutamate 5-semialdehyde <=> (S)-1-Pyrroline-5-carboxylate. L-Glutamate 5-semialdehyde <=> (S)-1-Pyrroline-5-carboxylate + H2O (R03314). Non-enzymatic.
4) (S)-1-Pyrroline-5-carboxylate <=> L-Proline. L-Proline + NADP+ <=> (S)-1-Pyrroline-5-carboxylate + NADPH + H+ (R01251, EC 1.5.1.2). Catalysed by pyrroline-5-carboxylate reductase: A6J81_11330.

Phosphatidylethanolamine (PE) biosynthesis, PA => PS => PE (module M00093, complete in this genome):
1) Phosphatidate <=> CDP-diacylglycerol. CTP + Phosphatidate <=> Diphosphate + CDP-diacylglycerol (R01799, EC 2.7.7.41). Catalysed by phosphatidate cytidylyltransferase: A6J81_04890, A6J81_12475.
2) CDP-diacylglycerol <=> Phosphatidylserine. CDP-diacylglycerol + L-Serine <=> CMP + Phosphatidylserine (R01800, EC 2.7.8.8). Catalysed by CDP-diacylglycerol---serine O-phosphatidyltransferase: A6J81_23425.
3) Phosphatidylserine <=> Phosphatidylethanolamine. Phosphatidylserine <=> Phosphatidylethanolamine + CO2 (R02055, EC 4.1.1.65). Catalysed by phosphatidylserine decarboxylase: psd (A6J81_14705).

Arginine biosynthesis, ornithine => arginine (module M00844, complete in this genome):
1) Carbamoyl phosphate + L-Ornithine <=> L-Citrulline. Carbamoyl phosphate + L-Ornithine <=> Orthophosphate + L-Citrulline (R01398, EC 2.1.3.3). Catalysed by ornithine carbamoyltransferase: argF (A6J81_14060), argF (A6J81_14080).
2) L-Citrulline + L-Aspartate <=> N-(L-Arginino)succinate. ATP + L-Citrulline + L-Aspartate <=> AMP + Diphosphate + N-(L-Arginino)succinate (R01954, EC 6.3.4.5). Catalysed by argininosuccinate synthase: A6J81_20015.
3) N-(L-Arginino)succinate <=> L-Arginine + Fumarate. N-(L-Arginino)succinate <=> Fumarate + L-Arginine (R01086, EC 4.3.2.1). Catalysed by argininosuccinate lyase: A6J81_15910, argH (A6J81_24165).

Sulfoquinovose degradation, sulfoglycolytic Embden-Meyerhof pathway, beta-sulfoquinovose => (S)-DHPS (module M01049, complete in this genome):
1) 6-Sulfo-beta-D-quinovose <=> 6-Deoxy-6-sulfo-D-fructose (R10765, EC 5.3.1.31). Catalysed by sulfoquinovose isomerase: A6J81_16405.
2) 6-Deoxy-6-sulfo-D-fructose <=> 6-Deoxy-6-sulfo-D-fructose 1-phosphate. ATP + 6-Deoxy-6-sulfo-D-fructose <=> ADP + 6-Deoxy-6-sulfo-D-fructose 1-phosphate (R10970, EC 2.7.1.184). Catalysed by sulfofructose kinase: A6J81_16390.
3) 6-Deoxy-6-sulfo-D-fructose 1-phosphate <=> (2S)-3-Sulfolactaldehyde. 6-Deoxy-6-sulfo-D-fructose 1-phosphate <=> Glycerone phosphate + (2S)-3-Sulfolactaldehyde (R10760, EC 4.1.2.57). Catalysed by sulfofructosephosphate aldolase: A6J81_16400.
4) (2S)-3-Sulfolactaldehyde <=> (2S)-2,3-Dihydroxypropane-1-sulfonate. (2S)-2,3-Dihydroxypropane-1-sulfonate + NAD+ <=> (2S)-3-Sulfolactaldehyde + NADH + H+ (R10719, EC 1.1.1.373). Catalysed by 4-hydroxybutyrate dehydrogenase / sulfolactaldehyde 3-reductase: A6J81_16395.

GDP-Man biosynthesis, Fru-6P => GDP-Man (module M01000, complete in this genome):
1) D-Fructose 6-phosphate <=> D-Mannose 6-phosphate. D-Mannose 6-phosphate <=> D-Fructose 6-phosphate (R00772, EC 5.3.1.8). Catalysed by mannose-6-phosphate isomerase: A6J81_03705.
2) D-Mannose 6-phosphate <=> D-Mannose 1-phosphate (R01818, EC 5.4.2.8). Catalysed by phosphomannomutase: A6J81_00825.
3) D-Mannose 1-phosphate <=> GDP-mannose. GTP + D-Mannose 1-phosphate <=> Diphosphate + GDP-mannose (R00885, EC 2.7.7.13). Catalysed by mannose-1-phosphate guanylyltransferase: A6J81_00820.

Cysteine biosynthesis, serine => cysteine (module M00021, complete in this genome):
1) L-Serine <=> O-Acetyl-L-serine. L-Serine + Acetyl-CoA <=> O-Acetyl-L-serine + CoA (R00586, EC 2.3.1.30). Catalysed by serine O-acetyltransferase: A6J81_17905.
2) O-Acetyl-L-serine + Hydrogen sulfide <=> L-Cysteine. O-Acetyl-L-serine + Hydrogen sulfide <=> L-Cysteine + Acetate (R00897, EC 2.5.1.47). Catalysed by cysteine synthase: A6J81_10970, cysK (A6J81_24250).

C10-C20 isoprenoid biosynthesis, bacteria (module M00364, complete in this genome):
1) Dimethylallyl diphosphate + Isopentenyl diphosphate <=> Geranyl diphosphate. Dimethylallyl diphosphate + Isopentenyl diphosphate <=> Diphosphate + Geranyl diphosphate (R01658, EC 2.5.1.1). Catalysed by farnesyl diphosphate synthase: A6J81_11115.
2) Geranyl diphosphate + Isopentenyl diphosphate <=> trans,trans-Farnesyl diphosphate. Geranyl diphosphate + Isopentenyl diphosphate <=> Diphosphate + trans,trans-Farnesyl diphosphate (R02003, EC 2.5.1.10). Catalysed by farnesyl diphosphate synthase: A6J81_11115.
3) trans,trans-Farnesyl diphosphate + Isopentenyl diphosphate <=> Geranylgeranyl diphosphate. Reaction R02061. No gene is listed for this step.

Glutathione biosynthesis, glutamate => glutathione (module M00118, complete in this genome):
1) L-Glutamate <=> gamma-L-Glutamyl-L-cysteine. ATP + L-Glutamate + L-Cysteine <=> ADP + Orthophosphate + gamma-L-Glutamyl-L-cysteine (R00894, EC 6.3.2.2). Catalysed by glutamate---cysteine ligase: gshA (A6J81_22790); glutamate---cysteine ligase / carboxylate-amine ligase: A6J81_10240.
2) gamma-L-Glutamyl-L-cysteine <=> Glutathione. ATP + gamma-L-Glutamyl-L-cysteine + Glycine <=> ADP + Orthophosphate + Glutathione (R00497, EC 6.3.2.3). Catalysed by glutathione synthase: A6J81_21305.

Phosphate acetyltransferase-acetate kinase pathway, acetyl-CoA => acetate (module M00579, complete in this genome):
1) Acetyl-CoA <=> Acetyl phosphate. Acetyl-CoA + Orthophosphate <=> CoA + Acetyl phosphate (R00230, EC 2.3.1.8). Catalysed by phosphate acetyltransferase: A6J81_24740.
2) Acetyl phosphate <=> Acetate. ATP + Acetate <=> ADP + Acetyl phosphate (R00315, EC 2.7.2.1). Catalysed by acetate kinase: A6J81_24745.

Glycogen degradation, glycogen => glucose-6P (module M00855, complete in this genome):
1) Starch <=> D-Glucose 1-phosphate. Starch + Orthophosphate <=> Amylose + D-Glucose 1-phosphate (R02111, EC 2.4.1.1). Catalysed by glycogen phosphorylase: A6J81_08800, A6J81_18805, A6J81_18835; 4-alpha-glucanotransferase: A6J81_18840; glycogen debranching enzyme: A6J81_18790.
2) D-Glucose 1-phosphate <=> D-Glucose 6-phosphate (R08639, EC 5.4.2.2). Catalysed by phosphoglucomutase: A6J81_09660.

Proline degradation, proline => glutamate (module M00970, complete in this genome):
1) L-Proline <=> (S)-1-Pyrroline-5-carboxylate. L-Proline + Quinone <=> (S)-1-Pyrroline-5-carboxylate + Hydroquinone (R01253, EC 1.5.5.2). Catalysed by RHH-type transcriptional regulator, proline utilization regulon repressor / proline dehydrogenase / delta 1-pyrroline-5-carboxylate dehydrogenase: putA (A6J81_07560).
2) (S)-1-Pyrroline-5-carboxylate <=> L-Glutamate 5-semialdehyde. L-Glutamate 5-semialdehyde <=> (S)-1-Pyrroline-5-carboxylate + H2O (R03314). Non-enzymatic.
3) L-Glutamate 5-semialdehyde <=> L-Glutamate. L-Glutamate 5-semialdehyde + NADP+ + H2O <=> L-Glutamate + NADPH + H+ (R13148, EC 1.2.1.88). Catalysed by RHH-type transcriptional regulator, proline utilization regulon repressor / proline dehydrogenase / delta 1-pyrroline-5-carboxylate dehydrogenase: putA.

GDP-L-Fuc biosynthesis, GDP-Man => GDP-L-Fuc (module M01016, complete in this genome):
1) GDP-mannose <=> GDP-4-dehydro-6-deoxy-D-mannose. GDP-mannose <=> GDP-4-dehydro-6-deoxy-D-mannose + H2O (R00888, EC 4.2.1.47). Catalysed by GDPmannose 4,6-dehydratase: gmd (A6J81_00800).
2) GDP-4-dehydro-6-deoxy-D-mannose <=> GDP-L-fucose. GDP-L-fucose + NADP+ <=> GDP-4-dehydro-6-deoxy-D-mannose + NADPH + H+ (R05692, EC 1.1.1.271). Catalysed by GDP-L-fucose synthase: A6J81_00805.

UDP-GalNAcA biosynthesis, UDP-GlcNAc => UDP-GalNAcA (module M01036, complete in this genome):
1) UDP-N-acetyl-alpha-D-glucosamine <=> UDP-N-acetyl-2-amino-2-deoxy-D-glucuronate. UDP-N-acetyl-alpha-D-glucosamine + 2 NAD+ + H2O <=> UDP-N-acetyl-2-amino-2-deoxy-D-glucuronate + 2 NADH + 2 H+ (R00421, EC 1.1.1.136). Catalysed by UDP-N-acetylglucosamine 6-dehydrogenase: A6J81_21660.
2) UDP-N-acetyl-2-amino-2-deoxy-D-glucuronate <=> UDP-N-acetyl-D-galactosaminuronic acid (R08706, EC 5.1.3.45). Catalysed by UDP-N-acetyl-alpha-D-glucosaminouronate 4-epimerase: A6J81_21665.
3) From the substrate of step 1: UDP-N-acetyl-alpha-D-glucosamine <=> UDP-N-acetyl-D-galactosamine. Reaction R00418. No gene is listed for this step.
4) UDP-N-acetyl-D-galactosamine <=> UDP-N-acetyl-D-galactosaminuronic acid. Reaction R06894. No gene is listed for this step.

UDP-ManNAcA biosynthesis, UDP-GlcNAc => UDP-ManNAcA (module M01014, complete in this genome):
1) UDP-N-acetyl-alpha-D-glucosamine <=> UDP-N-acetyl-D-mannosamine (R00420, EC 5.1.3.14). Catalysed by UDP-N-acetylglucosamine 2-epimerase (non-hydrolysing): A6J81_00900, A6J81_16855.
2) UDP-N-acetyl-D-mannosamine <=> UDP-N-acetyl-D-mannosaminouronate. UDP-N-acetyl-D-mannosamine + 2 NAD+ + H2O <=> UDP-N-acetyl-D-mannosaminouronate + 2 NADH + 2 H+ (R03317, EC 1.1.1.336). Catalysed by UDP-N-acetyl-D-mannosaminuronic acid dehydrogenase: A6J81_16850.

Cobalamin biosynthesis, anaerobic, uroporphyrinogen III => sirohydrochlorin => cobyrinate a,c-diamide (module M00924, partly present):
1) Uroporphyrinogen III <=> Precorrin 2. Reaction R03194 (cobA, A6J81_16775), as in step 6 of module M00846.
2) Precorrin 2 <=> Sirohydrochlorin. Reaction R03947 (cobA), as in step 7 of module M00846.
3) Sirohydrochlorin <=> Cobalt-sirohydrochlorin. Sirohydrochlorin + Cobalt ion <=> Cobalt-sirohydrochlorin + 2 H+ (R05807, EC 4.99.1.3). Catalysed by sirohydrochlorin cobaltochelatase: A6J81_01190.
4) Cobalt-sirohydrochlorin <=> Cobalt-factor III. Cobalt-sirohydrochlorin + S-Adenosyl-L-methionine <=> Cobalt-factor III + S-Adenosyl-L-homocysteine (R05808, EC 2.1.1.151). Catalysed by precorrin-2/cobalt-factor-2 C20-methyltransferase: A6J81_01195.
5) Cobalt-factor III <=> Cobalt-precorrin 4. S-Adenosyl-L-methionine + Cobalt-factor III + Reduced acceptor <=> S-Adenosyl-L-homocysteine + Cobalt-precorrin 4 + Acceptor (R11580, EC 2.1.1.272). Catalysed by precorrin-3B C17-methyltransferase / cobalt-factor III methyltransferase: cobJ (A6J81_01180).
6) Cobalt-precorrin 4 <=> Cobalt-precorrin 5A. Cobalt-precorrin 4 + S-Adenosyl-L-methionine <=> Cobalt-precorrin 5A + S-Adenosyl-L-homocysteine (R05810, EC 2.1.1.271). Catalysed by precorrin-4/cobalt-precorrin-4 C11-methyltransferase: cbiF (A6J81_01170).
7) Cobalt-precorrin 5A <=> Cobalt-precorrin 5B. Cobalt-precorrin 5A + H2O <=> Cobalt-precorrin 5B + Acetaldehyde (R07772, EC 3.7.1.12). Catalysed by cobalt-precorrin 5A hydrolase: cbiG (A6J81_01175).
8) Cobalt-precorrin 5B <=> Cobalt-precorrin 6. Cobalt-precorrin 5B + S-Adenosyl-L-methionine <=> Cobalt-precorrin 6 + S-Adenosyl-L-homocysteine (R07773, EC 2.1.1.195). Catalysed by cobalt-precorrin-5B (C1)-methyltransferase: cbiD (A6J81_01155).
9) Cobalt-precorrin 6 <=> Cobalt-dihydro-precorrin 6. Cobalt-precorrin 6 + NADH + H+ <=> Cobalt-dihydro-precorrin 6 + NAD+ (R05812, EC 1.3.1.106). Catalysed by precorrin-6A/cobalt-precorrin-6A reductase: A6J81_01185.
10) Cobalt-dihydro-precorrin 6 <=> Cobalt-precorrin 7. Cobalt-dihydro-precorrin 6 + S-Adenosyl-L-methionine <=> Cobalt-precorrin 7 + S-Adenosyl-L-homocysteine + CO2 (R07774, EC 2.1.1.196). Catalysed by cobalt-precorrin-6B (C15)-methyltransferase: A6J81_01165.
11) Cobalt-precorrin 7 <=> Cobalt-precorrin 8. Cobalt-precorrin 7 + S-Adenosyl-L-methionine <=> Cobalt-precorrin 8 + S-Adenosyl-L-homocysteine (R07775, EC 2.1.1.289). Catalysed by cobalt-precorrin-7 (C5)-methyltransferase: A6J81_01160.
12) Cobalt-precorrin 8 <=> Cobyrinate (R05814, EC 5.4.99.60). Catalysed by precorrin-8X/cobalt-precorrin-8 methylmutase: A6J81_01150.
13) Cobyrinate <=> Cob(II)yrinate a,c diamide. Cobyrinate + 2 L-Glutamine + 2 ATP + 2 H2O <=> Cob(II)yrinate a,c diamide + 2 L-Glutamate + 2 ADP + 2 Orthophosphate (R05815, EC 6.3.5.11). Catalysed by cobyrinic acid a,c-diamide synthase: A6J81_01140.

Reductive pentose phosphate cycle (Calvin cycle) (module M00165, partly present):
1) CO2 + D-Ribulose 1,5-bisphosphate <=> 3-Phospho-D-glycerate. Reaction R00024. No gene is listed for this step.
2) 3-Phospho-D-glycerate <=> 3-Phospho-D-glyceroyl phosphate. Reaction R01512 (A6J81_21435), as in step 7 of module M00001.
3) 3-Phospho-D-glyceroyl phosphate <=> D-Glyceraldehyde 3-phosphate. Reaction R01061 (A6J81_02495, gap), as in step 6 of module M00001.
4) D-Glyceraldehyde 3-phosphate <=> Glycerone phosphate. Reaction R01015 (A6J81_16125), as in step 5 of module M00001.
5) D-Glyceraldehyde 3-phosphate + Glycerone phosphate <=> D-Fructose 1,6-bisphosphate. Reaction R01068 (A6J81_15160, A6J81_17660, A6J81_17665, A6J81_21440, A6J81_00540), as in step 4 of module M00001.
6) D-Fructose 1,6-bisphosphate <=> D-Fructose 6-phosphate. Reaction R00762 (glpX, A6J81_14305), as in step 8 of module M00003.
7) D-Fructose 6-phosphate + D-Glyceraldehyde 3-phosphate <=> D-Erythrose 4-phosphate + D-Xylulose 5-phosphate. Reaction R01067 (A6J81_08285, A6J81_08290, A6J81_10185, A6J81_10190, tkt), as in step 8 of module M00004.
8) D-Erythrose 4-phosphate + Glycerone phosphate <=> Sedoheptulose 1,7-bisphosphate. Sedoheptulose 1,7-bisphosphate <=> Glycerone phosphate + D-Erythrose 4-phosphate (R01829, EC 4.1.2.13). Catalysed by fructose-bisphosphate aldolase, class II: A6J81_15160, A6J81_17660, A6J81_17665, A6J81_21440; fructose-bisphosphate aldolase, class I: A6J81_00540.
9) From the product of step 7: D-Erythrose 4-phosphate + D-Fructose 6-phosphate <=> Sedoheptulose 7-phosphate + D-Glyceraldehyde 3-phosphate. Reaction R08575 (tal), as in step 7 of module M00004.
10) From the product of step 8: Sedoheptulose 1,7-bisphosphate <=> Sedoheptulose 7-phosphate. Reaction R01845. No gene is listed for this step.
11) Sedoheptulose 7-phosphate + D-Glyceraldehyde 3-phosphate <=> D-Ribose 5-phosphate + D-Xylulose 5-phosphate. Reaction R01641 (A6J81_08285, A6J81_08290, A6J81_10185, A6J81_10190, tkt), as in step 6 of module M00004.
12) D-Ribose 5-phosphate <=> D-Ribulose 5-phosphate. Reaction R01056 (A6J81_21495), as in step 5 of module M00004.
13) From the product of step 11: D-Xylulose 5-phosphate <=> D-Ribulose 5-phosphate. Reaction R01529 (A6J81_18990), as in step 4 of module M00004.
14) D-Ribulose 5-phosphate <=> D-Ribulose 1,5-bisphosphate. ATP + D-Ribulose 5-phosphate <=> ADP + D-Ribulose 1,5-bisphosphate (R01523, EC 2.7.1.19). Catalysed by phosphoribulokinase: A6J81_19115.

Reductive citrate cycle (Arnon-Buchanan cycle) (module M00173, partly present):
1) Acetyl-CoA <=> Pyruvate. Reaction R01196 (nifJ), as in the alternative to steps 1-3 of module M00307. Alternatively: Reaction R10866 (nifJ), as in the alternative to steps 1-3 of module M00307.
2) Pyruvate <=> Phosphoenolpyruvate. ATP + Pyruvate + H2O <=> AMP + Phosphoenolpyruvate + Orthophosphate (R00199, EC 2.7.9.2). Catalysed by pyruvate, water dikinase: A6J81_02915.
3) Phosphoenolpyruvate <=> Oxaloacetate. Orthophosphate + Oxaloacetate <=> H2O + Phosphoenolpyruvate + CO2 (R00345, EC 4.1.1.31). Catalysed by phosphoenolpyruvate carboxylase: A6J81_15930.
4) Oxaloacetate <=> (S)-Malate. Reaction R00342 (A6J81_19700), as in step 10 of module M00009.
5) (S)-Malate <=> Fumarate. Reaction R01082 (A6J81_03130, A6J81_03710, A6J81_09375, A6J81_14905, fumC, A6J81_21395), as in step 9 of module M00009.
6) Fumarate <=> Succinate. Reaction R02164 (A6J81_09465, sdhB, A6J81_09475, A6J81_09470, A6J81_14725, A6J81_14730, A6J81_14735, A6J81_14740), as in step 8 of module M00009.
7) Succinate <=> Succinyl-CoA. Reaction R00405 (A6J81_09440, A6J81_09445), as in step 7 of module M00009.
8) Succinyl-CoA <=> 2-Oxoglutarate. Reaction R01197. No gene is listed for this step.
9) 2-Oxoglutarate <=> Isocitrate. Reaction R00267 (A6J81_06510), as in step 3 of module M00009.
10) Isocitrate <=> cis-Aconitate. Reaction R01900 (acnA, acnB), as in step 2 of module M00009.
11) cis-Aconitate <=> Citrate. Reaction R01325 (acnA, acnB), as in step 2 of module M00009.
12) Citrate <=> (3S)-Citryl-CoA. Reaction R01322. No gene is listed for this step.
13) (3S)-Citryl-CoA <=> Oxaloacetate + Acetyl-CoA. Reaction R00354. No gene is listed for this step.

Methylaspartate cycle (module M00740, partly present):
1) Oxaloacetate + Acetyl-CoA <=> Citrate. Reaction R00351 (gltA, A6J81_11555), as in step 1 of module M00009.
2) Citrate <=> cis-Aconitate. Reaction R01325 (acnA, acnB), as in step 2 of module M00009.
3) cis-Aconitate <=> Isocitrate. Reaction R01900 (acnA, acnB), as in step 2 of module M00009.
4) Isocitrate <=> Oxalosuccinate. Reaction R01899 (A6J81_06510), as in step 3 of module M00009.
5) Oxalosuccinate <=> 2-Oxoglutarate. Reaction R00268 (A6J81_06510), as in step 3 of module M00009.
6) 2-Oxoglutarate <=> L-Glutamate. L-Glutamate + NADP+ + H2O <=> 2-Oxoglutarate + Ammonia + NADPH + H+ (R00248, EC 1.4.1.13, 1.4.1.3, 1.4.1.4). Catalysed by glutamate dehydrogenase (NAD(P)+): A6J81_06185; glutamate dehydrogenase (NADP+): A6J81_02590; glutamate synthase (NADPH) large chain: A6J81_19795; glutamate synthase (NADPH) small chain: A6J81_19790.
7) L-Glutamate <=> L-threo-3-Methylaspartate. L-threo-3-Methylaspartate <=> L-Glutamate (R00262, EC 5.4.99.1). Catalysed by methylaspartate mutase sigma subunit: A6J81_09335; methylaspartate mutase epsilon subunit: A6J81_09345.
8) L-threo-3-Methylaspartate <=> Mesaconate. L-threo-3-Methylaspartate <=> Mesaconate + Ammonia (R03696, EC 4.3.1.2). Catalysed by methylaspartate ammonia-lyase: A6J81_09350.
9) Mesaconate <=> 2-Methylfumaryl-CoA. Reaction R10904. No gene is listed for this step.
10) 2-Methylfumaryl-CoA <=> L-erythro-3-Methylmalyl-CoA. Reaction R05076. No gene is listed for this step.
11) L-erythro-3-Methylmalyl-CoA <=> Glyoxylate. Reaction R00934. No gene is listed for this step.
12) Glyoxylate + Acetyl-CoA <=> L-Malyl-CoA. Reaction R00473. No gene is listed for this step.
13) L-Malyl-CoA <=> (S)-Malate. Reaction R10612. No gene is listed for this step.
14) (S)-Malate <=> Oxaloacetate. Reaction R00342 (A6J81_19700), as in step 10 of module M00009.

Cobalamin biosynthesis, aerobic, uroporphyrinogen III => precorrin 2 => cobyrinate a,c-diamide (module M00925, partly present):
1) Uroporphyrinogen III <=> Precorrin 2. Reaction R03194 (cobA, A6J81_16775), as in step 6 of module M00846.
2) Precorrin 2 <=> Precorrin 3A. S-Adenosyl-L-methionine + Precorrin 2 <=> S-Adenosyl-L-homocysteine + Precorrin 3A + H+ (R03948, EC 2.1.1.130). Catalysed by precorrin-2/cobalt-factor-2 C20-methyltransferase: A6J81_01195.
3) Precorrin 3A <=> Precorrin 3B. Reaction R05217. No gene is listed for this step.
4) Precorrin 3B <=> Precorrin 4. S-Adenosyl-L-methionine + Precorrin 3B <=> S-Adenosyl-L-homocysteine + Precorrin 4 (R05180, EC 2.1.1.131). Catalysed by precorrin-3B C17-methyltransferase / cobalt-factor III methyltransferase: cobJ.
5) Precorrin 4 <=> Precorrin 5. S-Adenosyl-L-methionine + Precorrin 4 <=> S-Adenosyl-L-homocysteine + Precorrin 5 (R05181, EC 2.1.1.133). Catalysed by precorrin-4/cobalt-precorrin-4 C11-methyltransferase: cbiF.
6) Precorrin 5 <=> Precorrin 6X. Reaction R05219. No gene is listed for this step.
7) Precorrin 6X <=> Precorrin 6Y. Precorrin 6Y + NADP+ <=> Precorrin 6X + NADPH + H+ (R05150, EC 1.3.1.54). Catalysed by precorrin-6A/cobalt-precorrin-6A reductase: A6J81_01185.
8) Precorrin 6Y <=> Precorrin 8X. Reaction R05149. No gene is listed for this step.
9) Precorrin 8X <=> Hydrogenobyrinate (R05177, EC 5.4.99.61). Catalysed by precorrin-8X/cobalt-precorrin-8 methylmutase: A6J81_01150.
10) Hydrogenobyrinate <=> Hydrogenobyrinate a,c diamide. Hydrogenobyrinate + 2 L-Glutamine + 2 ATP + 2 H2O <=> Hydrogenobyrinate a,c diamide + 2 Orthophosphate + 2 L-Glutamate + 2 ADP (R05224, EC 6.3.5.9). Catalysed by cobyrinic acid a,c-diamide synthase: A6J81_01140.
11) Hydrogenobyrinate a,c diamide <=> Cob(II)yrinate a,c diamide. Reaction R05227. No gene is listed for this step.

Galactonate degradation, De Ley-Doudoroff pathway, galactonate => glycerate-3P (module M00552, partly present):
1) D-Galactonate <=> 2-Dehydro-3-deoxy-D-galactonate. Reaction R03033. No gene is listed for this step.
